A KEGG organism pathway
Organism: Acinetobacter bouvetii (Prokaryotes > Bacteria > other Gammaproteobacteria > Acinetobacter) (part 1 of 2)
Projected from a reference pathway through KEGG orthologs, so not all of it need apply to this organism.

## Reaction sequence 1
1) L-Glutamate => L-Glutamyl-tRNA(Glu). tRNA(Glu) + L-Glutamate + ATP <=> L-Glutamyl-tRNA(Glu) + Diphosphate + AMP (R05578, EC 6.1.1.17). Catalysed by glutamyl-tRNA synthetase: gltX (ACBO_02710).
2) L-Glutamyl-tRNA(Glu) => (S)-4-Amino-5-oxopentanoate. L-Glutamyl-tRNA(Glu) + NADPH + H+ <=> (S)-4-Amino-5-oxopentanoate + tRNA(Glu) + NADP+ (R04109, EC 1.2.1.70). Catalysed by glutamyl-tRNA reductase: hemA (ACBO_08790).
3) (S)-4-Amino-5-oxopentanoate => 5-Aminolevulinate. 5-Aminolevulinate <=> (S)-4-Amino-5-oxopentanoate (R02272, EC 5.4.3.8). Catalysed by glutamate-1-semialdehyde 2,1-aminomutase: hemL (ACBO_12850).
4) 5-Aminolevulinate => Porphobilinogen. 2 5-Aminolevulinate <=> Porphobilinogen + 2 H2O (R00036, EC 4.2.1.24). Catalysed by porphobilinogen synthase: hemB (ACBO_07610).
5) Porphobilinogen => Hydroxymethylbilane. 4 Porphobilinogen + H2O <=> Hydroxymethylbilane + 4 Ammonia (R00084, EC 2.5.1.61). Catalysed by hydroxymethylbilane synthase: hemC (ACBO_28780).
6) Hydroxymethylbilane => Uroporphyrinogen III. Hydroxymethylbilane <=> Uroporphyrinogen III + H2O (R03165, EC 4.2.1.75). Catalysed by uroporphyrinogen-III synthase: hemD (ACBO_28770).
7) Uroporphyrinogen III => Coproporphyrinogen III. Uroporphyrinogen III <=> Coproporphyrinogen III + 4 CO2 (R03197, EC 4.1.1.37). Catalysed by uroporphyrinogen decarboxylase: hemE (ACBO_09270).
8) Coproporphyrinogen III => Protoporphyrinogen IX. Coproporphyrinogen III + Oxygen <=> Protoporphyrinogen IX + 2 CO2 + 2 H2O (R03220, EC 1.3.3.3). Catalysed by coproporphyrinogen III oxidase: hemF (ACBO_03590). Alternatively: Coproporphyrinogen III + 2 S-Adenosyl-L-methionine <=> Protoporphyrinogen IX + 2 CO2 + 2 L-Methionine + 2 5'-Deoxyadenosine (R06895, EC 1.3.98.3). Catalysed by oxygen-independent coproporphyrinogen III oxidase: hemN (ACBO_03600).
9) Protoporphyrinogen IX => Protoporphyrin. Protoporphyrinogen IX + 3 Acceptor <=> Protoporphyrin + 3 Reduced acceptor (R12605, EC 1.3.99.-). Catalysed by protoporphyrinogen IX oxidase: ACBO_07140.
10) Protoporphyrin => Heme. Protoporphyrin + Fe2+ <=> Heme + 2 H+ (R00310, EC 4.98.1.1). Catalysed by protoporphyrin/coproporphyrin ferrochelatase: hemH (ACBO_28010).

## Reaction sequence 2
1) Malonyl-[acyl-carrier protein] => Malonyl-[acp] methyl ester. S-Adenosyl-L-methionine + Malonyl-[acyl-carrier protein] <=> S-Adenosyl-L-homocysteine + Malonyl-[acp] methyl ester (R09543, EC 2.1.1.197). Catalysed by malonyl-CoA O-methyltransferase: bioC (ACBO_06930).
2) Malonyl-[acp] methyl ester => 3-Ketoglutaryl-[acp] methyl ester. Malonyl-[acp] methyl ester + Malonyl-[acyl-carrier protein] <=> 3-Ketoglutaryl-[acp] methyl ester + CO2 + Acyl-carrier protein (R10115, EC 2.3.1.179, 2.3.1.41). Catalysed by 3-oxoacyl-[acyl-carrier-protein] synthase I: oxsM (ACBO_05440), fabB (ACBO_07150); 3-oxoacyl-[acyl-carrier-protein] synthase II: fabF (ACBO_05470).
3) 3-Ketoglutaryl-[acp] methyl ester => 3-Hydroxyglutaryl-[acp] methyl ester. 3-Ketoglutaryl-[acp] methyl ester + NADPH + H+ <=> 3-Hydroxyglutaryl-[acp] methyl ester + NADP+ (R10116, EC 1.1.1.100). Catalysed by 3-oxoacyl-[acyl-carrier protein] reductase: fabG_1 (ACBO_05460), fabG_2 (ACBO_07050), ACBO_18960, ACBO_27230.
4) 3-Hydroxyglutaryl-[acp] methyl ester => Enoylglutaryl-[acp] methyl ester. 3-Hydroxyglutaryl-[acp] methyl ester <=> Enoylglutaryl-[acp] methyl ester + H2O (R10117, EC 4.2.1.59). Catalysed by 3-hydroxyacyl-[acyl-carrier-protein] dehydratase: fabZ (ACBO_13820).
5) Enoylglutaryl-[acp] methyl ester => Glutaryl-[acp] methyl ester. Enoylglutaryl-[acp] methyl ester + NADPH + H+ <=> Glutaryl-[acp] methyl ester + NADP+ (R10118, EC 1.3.1.10). Catalysed by enoyl-[acyl-carrier protein] reductase I: fabI (ACBO_26480).
6) Glutaryl-[acp] methyl ester => 3-Ketopimeloyl-[acp] methyl ester. Glutaryl-[acp] methyl ester + Malonyl-[acyl-carrier protein] <=> 3-Ketopimeloyl-[acp] methyl ester + CO2 + Acyl-carrier protein (R10119, EC 2.3.1.179, 2.3.1.41). Catalysed by 3-oxoacyl-[acyl-carrier-protein] synthase I: oxsM, fabB; 3-oxoacyl-[acyl-carrier-protein] synthase II: fabF.
7) 3-Ketopimeloyl-[acp] methyl ester => 3-Hydroxypimeloyl-[acp] methyl ester. 3-Ketopimeloyl-[acp] methyl ester + NADPH + H+ <=> 3-Hydroxypimeloyl-[acp] methyl ester + NADP+ (R10120, EC 1.1.1.100). Catalysed by 3-oxoacyl-[acyl-carrier protein] reductase: fabG_1, fabG_2, ACBO_18960, ACBO_27230.
8) 3-Hydroxypimeloyl-[acp] methyl ester => Enoylpimeloyl-[acp] methyl ester. 3-Hydroxypimeloyl-[acp] methyl ester <=> Enoylpimeloyl-[acp] methyl ester + H2O (R10121, EC 4.2.1.59). Catalysed by 3-hydroxyacyl-[acyl-carrier-protein] dehydratase: fabZ.
9) Enoylpimeloyl-[acp] methyl ester => Pimeloyl-[acyl-carrier protein] methyl ester. Enoylpimeloyl-[acp] methyl ester + NADPH + H+ <=> Pimeloyl-[acyl-carrier protein] methyl ester + NADP+ (R10122, EC 1.3.1.10). Catalysed by enoyl-[acyl-carrier protein] reductase I: fabI.
10) Pimeloyl-[acyl-carrier protein] methyl ester => Pimeloyl-[acyl-carrier protein]. Pimeloyl-[acyl-carrier protein] methyl ester + H2O <=> Pimeloyl-[acyl-carrier protein] + Methanol (R09725, EC 3.1.1.85). Catalysed by pimeloyl-[acyl-carrier protein] methyl ester esterase: bioH_1 (ACBO_06900).

## Reaction sequence 3
1) L-Glutamyl-tRNA(Glu) => (S)-4-Amino-5-oxopentanoate. Reaction R04109 (hemA), as in step 2 of reaction sequence 1.
2) (S)-4-Amino-5-oxopentanoate => 5-Aminolevulinate. Reaction R02272 (hemL), as in step 3 of reaction sequence 1.
3) 5-Aminolevulinate => Porphobilinogen. Reaction R00036 (hemB), as in step 4 of reaction sequence 1.
4) Porphobilinogen => Hydroxymethylbilane. Reaction R00084 (hemC), as in step 5 of reaction sequence 1.
5) Hydroxymethylbilane => Uroporphyrinogen III. Reaction R03165 (hemD), as in step 6 of reaction sequence 1.
6) Uroporphyrinogen III => Precorrin 2. 2 S-Adenosyl-L-methionine + Uroporphyrinogen III <=> 2 S-Adenosyl-L-homocysteine + Precorrin 2 (R03194, EC 2.1.1.107). Catalysed by uroporphyrin-III C-methyltransferase / precorrin-2 dehydrogenase / sirohydrochlorin ferrochelatase: cysG (ACBO_08490).
7) Precorrin 2 => Sirohydrochlorin. Precorrin 2 + NAD+ <=> Sirohydrochlorin + NADH + H+ (R03947, EC 1.3.1.76). Catalysed by uroporphyrin-III C-methyltransferase / precorrin-2 dehydrogenase / sirohydrochlorin ferrochelatase: cysG.
8) Sirohydrochlorin => Siroheme. Siroheme + 2 H+ <=> Fe2+ + Sirohydrochlorin (R02864, EC 4.99.1.4). Catalysed by uroporphyrin-III C-methyltransferase / precorrin-2 dehydrogenase / sirohydrochlorin ferrochelatase: cysG.

## Reaction sequence 4 (genes listed for only part of it)
1) GTP => Formamidopyrimidine nucleoside triphosphate. GTP + H2O <=> Formamidopyrimidine nucleoside triphosphate (R00428, EC 3.5.4.16). Catalysed by GTP cyclohydrolase IA: folE (ACBO_09340).
2) Formamidopyrimidine nucleoside triphosphate => 2,5-Diaminopyrimidine nucleoside triphosphate. Formamidopyrimidine nucleoside triphosphate + H2O <=> 2,5-Diaminopyrimidine nucleoside triphosphate + Formate (R05046, EC 3.5.4.16). Catalysed by GTP cyclohydrolase IA: folE.
3) 2,5-Diaminopyrimidine nucleoside triphosphate <=> 2,5-Diamino-6-(5'-triphosphoryl-3',4'-trihydroxy-2'-oxopentyl)-amino-4-oxopyrimidine (R05048, EC 3.5.4.16). Catalysed by GTP cyclohydrolase IA: folE.
4) 2,5-Diamino-6-(5'-triphosphoryl-3',4'-trihydroxy-2'-oxopentyl)-amino-4-oxopyrimidine => 7,8-Dihydroneopterin 3'-triphosphate. 7,8-Dihydroneopterin 3'-triphosphate + H2O <=> 2,5-Diamino-6-(5'-triphosphoryl-3',4'-trihydroxy-2'-oxopentyl)-amino-4-oxopyrimidine (R04639, EC 3.5.4.16). Catalysed by GTP cyclohydrolase IA: folE.
5) 7,8-Dihydroneopterin 3'-triphosphate => Dihydroneopterin phosphate. 7,8-Dihydroneopterin 3'-triphosphate + H2O <=> Dihydroneopterin phosphate + Diphosphate (R04638, EC 3.6.1.67). Catalysed by dihydroneopterin triphosphate diphosphatase: ACBO_27170.
6) Dihydroneopterin phosphate => 7,8-Dihydroneopterin. Reaction R04621. No gene is listed for this step.
7) 7,8-Dihydroneopterin => 6-(Hydroxymethyl)-7,8-dihydropterin. 7,8-Dihydroneopterin <=> Glycolaldehyde + 6-(Hydroxymethyl)-7,8-dihydropterin (R03504, EC 4.1.2.25). Catalysed by 7,8-dihydroneopterin aldolase/epimerase/oxygenase: folB (ACBO_18450).
8) 6-(Hydroxymethyl)-7,8-dihydropterin => 6-Hydroxymethyl-7,8-dihydropterin diphosphate. ATP + 6-(Hydroxymethyl)-7,8-dihydropterin <=> AMP + 6-Hydroxymethyl-7,8-dihydropterin diphosphate (R03503, EC 2.7.6.3). Catalysed by 2-amino-4-hydroxy-6-hydroxymethyldihydropteridine diphosphokinase: ACBO_18440, folK (ACBO_26080).
9) From the product of step 7: 6-(Hydroxymethyl)-7,8-dihydropterin => Dihydropteroate. 6-(Hydroxymethyl)-7,8-dihydropterin + 4-Aminobenzoate <=> Dihydropteroate + H2O (R03066, EC 2.5.1.15). Catalysed by dihydropteroate synthase: ACBO_09010.
10) From the product of step 8: 6-Hydroxymethyl-7,8-dihydropterin diphosphate => Dihydropteroate. 6-Hydroxymethyl-7,8-dihydropterin diphosphate + 4-Aminobenzoate <=> Diphosphate + Dihydropteroate (R03067, EC 2.5.1.15). Catalysed by dihydropteroate synthase: ACBO_09010.
11) Dihydropteroate => Dihydrofolate. ATP + Dihydropteroate + L-Glutamate <=> ADP + Orthophosphate + Dihydrofolate (R02237, EC 6.3.2.12, 6.3.2.17). Catalysed by dihydrofolate synthase / folylpolyglutamate synthase: folC (ACBO_06170).
12) Dihydrofolate <=> Tetrahydrofolate. Tetrahydrofolate + NAD+ <=> Dihydrofolate + NADH + H+ (R00936, EC 1.5.1.3). Catalysed by dihydrofolate reductase: folA_2 (ACBO_26940). Alternatively: Tetrahydrofolate + NADP+ <=> Dihydrofolate + NADPH + H+ (R00939, EC 1.5.1.3). Catalysed by dihydrofolate reductase: folA_2.

## Reaction sequence 5
1) UMP <=> UDP. ATP + UMP <=> ADP + UDP (R00158, EC 2.7.4.22). Catalysed by uridylate kinase: pyrH (ACBO_13730).
2) UDP <=> UTP. ATP + UDP <=> ADP + UTP (R00156, EC 2.7.4.6). Catalysed by nucleoside-diphosphate kinase: ndk (ACBO_26210).
3) UTP => CTP. ATP + UTP + Ammonia <=> ADP + Orthophosphate + CTP (R00571, EC 6.3.4.2). Catalysed by CTP synthase: pyrG (ACBO_18060). Alternatively: ATP + UTP + L-Glutamine + H2O <=> ADP + Orthophosphate + CTP + L-Glutamate (R00573, EC 6.3.4.2). Catalysed by CTP synthase: pyrG.
4) CTP <=> CDP. ATP + CDP <=> ADP + CTP (R00570, EC 2.7.4.6). Catalysed by nucleoside-diphosphate kinase: ndk.

## Reaction sequence 6
1) Pantothenate => D-4'-Phosphopantothenate. ATP + Pantothenate <=> ADP + D-4'-Phosphopantothenate (R03018, EC 2.7.1.33). Catalysed by type III pantothenate kinase: coaX (ACBO_06770).
2) D-4'-Phosphopantothenate => (R)-4'-Phosphopantothenoyl-L-cysteine. CTP + D-4'-Phosphopantothenate + L-Cysteine <=> CMP + Diphosphate + (R)-4'-Phosphopantothenoyl-L-cysteine (R04231, EC 6.3.2.5). Catalysed by phosphopantothenoylcysteine decarboxylase / phosphopantothenate---cysteine ligase: dfp (ACBO_04800).
3) (R)-4'-Phosphopantothenoyl-L-cysteine => Pantetheine 4'-phosphate. (R)-4'-Phosphopantothenoyl-L-cysteine <=> Pantetheine 4'-phosphate + CO2 (R03269, EC 4.1.1.36). Catalysed by phosphopantothenoylcysteine decarboxylase / phosphopantothenate---cysteine ligase: dfp.
4) Pantetheine 4'-phosphate => Dephospho-CoA. ATP + Pantetheine 4'-phosphate <=> Diphosphate + Dephospho-CoA (R03035, EC 2.7.7.3). Catalysed by pantetheine-phosphate adenylyltransferase: coaD (ACBO_08860).
5) Dephospho-CoA => CoA. ATP + Dephospho-CoA <=> ADP + CoA (R00130, EC 2.7.1.24). Catalysed by dephospho-CoA kinase: coaE (ACBO_02450).

## Reaction sequence 7
1) Pimeloyl-[acyl-carrier protein] => 8-Amino-7-oxononanoate. Pimeloyl-[acyl-carrier protein] + L-Alanine <=> 8-Amino-7-oxononanoate + Acyl-carrier protein + CO2 (R10124, EC 2.3.1.47). Catalysed by 8-amino-7-oxononanoate synthase: bioF (ACBO_06920).
2) New starting compound: Pimeloyl-CoA => 8-Amino-7-oxononanoate. Pimeloyl-CoA + L-Alanine <=> 8-Amino-7-oxononanoate + CoA + CO2 (R03210, EC 2.3.1.47). Catalysed by 8-amino-7-oxononanoate synthase: bioF.
3) 8-Amino-7-oxononanoate => 7,8-Diaminononanoate. S-Adenosyl-L-methionine + 8-Amino-7-oxononanoate <=> S-Adenosyl-4-methylthio-2-oxobutanoate + 7,8-Diaminononanoate (R03231, EC 2.6.1.62). Catalysed by adenosylmethionine---8-amino-7-oxononanoate aminotransferase: bioA (ACBO_06910).
4) 7,8-Diaminononanoate => Dethiobiotin. ATP + 7,8-Diaminononanoate + CO2 <=> ADP + Orthophosphate + Dethiobiotin (R03182, EC 6.3.3.3). Catalysed by dethiobiotin synthetase: bioD (ACBO_06940).
5) Dethiobiotin => Biotin. Dethiobiotin + Sulfur donor + 2 S-Adenosyl-L-methionine + 2 e- + 2 H+ <=> Biotin + 2 L-Methionine + 2 5'-Deoxyadenosine (R01078, EC 2.8.1.6). Catalysed by biotin synthase: bioB (ACBO_11890).

## Reaction sequence 8
1) IMP => N6-(1,2-Dicarboxyethyl)-AMP. GTP + IMP + L-Aspartate <=> GDP + Orthophosphate + N6-(1,2-Dicarboxyethyl)-AMP (R01135, EC 6.3.4.4). Catalysed by adenylosuccinate synthase: purA (ACBO_11090).
2) N6-(1,2-Dicarboxyethyl)-AMP => AMP. N6-(1,2-Dicarboxyethyl)-AMP <=> Fumarate + AMP (R01083, EC 4.3.2.2). Catalysed by adenylosuccinate lyase: purB (ACBO_19970).
3) AMP => ADP. ATP + AMP <=> 2 ADP (R00127, EC 2.7.4.3). Catalysed by adenylate kinase: adk (ACBO_22520).
4) ADP => ATP. ATP + NDP <=> ADP + Nucleoside triphosphate (R00331, EC 2.7.4.6). Catalysed by nucleoside-diphosphate kinase: ndk.

## Reaction sequence 9
1) Octanoyl-[acp] => [Lipoyl-carrier protein E2]-N6-octanoyl-L-lysine. Octanoyl-[acp] + Lipoyl-carrier protein E2 <=> [Lipoyl-carrier protein E2]-N6-octanoyl-L-lysine + Acyl-carrier protein (R12427, EC 2.3.1.181). Catalysed by lipoyl(octanoyl) transferase: lipB (ACBO_08550).
2) [Lipoyl-carrier protein E2]-N6-octanoyl-L-lysine => Enzyme N6-(dihydrolipoyl)lysine. [Lipoyl-carrier protein E2]-N6-octanoyl-L-lysine + [Fe-S] cluster scaffold protein carrying a [4Fe-4S]2+ cluster + 2 S-Adenosyl-L-methionine + 2 Reduced [2Fe-2S] ferredoxin + 8 H+ <=> Enzyme N6-(dihydrolipoyl)lysine + [Fe-S] cluster scaffold protein + 2 Hydrogen sulfide + 4 Fe2+ + 2 L-Methionine + 2 5'-Deoxyadenosine + 2 Oxidized [2Fe-2S] ferredoxin (R12423, EC 2.8.1.8). Catalysed by lipoyl synthase: lipA (ACBO_20360).
3) From the substrate of step 1: Octanoyl-[acp] => [Glycine cleavage system H]-N6-octanoyl-L-lysine. Octanoyl-[acp] + Glycine cleavage system H <=> [Glycine cleavage system H]-N6-octanoyl-L-lysine + Acyl-carrier protein (R12428, EC 2.3.1.181). Catalysed by lipoyl(octanoyl) transferase: lipB.
4) [Glycine cleavage system H]-N6-octanoyl-L-lysine => Dihydrolipoylprotein. [Glycine cleavage system H]-N6-octanoyl-L-lysine + [Fe-S] cluster scaffold protein carrying a [4Fe-4S]2+ cluster + 2 S-Adenosyl-L-methionine + 2 Reduced [2Fe-2S] ferredoxin + 8 H+ <=> Dihydrolipoylprotein + [Fe-S] cluster scaffold protein + 2 Hydrogen sulfide + 4 Fe2+ + 2 L-Methionine + 2 5'-Deoxyadenosine + 2 Oxidized [2Fe-2S] ferredoxin (R12424, EC 2.8.1.8). Catalysed by lipoyl synthase: lipA.

## Reaction sequence 10
1) L-Glutamate => gamma-L-Glutamyl-L-cysteine. ATP + L-Glutamate + L-Cysteine <=> ADP + Orthophosphate + gamma-L-Glutamyl-L-cysteine (R00894, EC 6.3.2.2). Catalysed by glutamate---cysteine ligase: gshA (ACBO_30130).
2) gamma-L-Glutamyl-L-cysteine => Glutathione. ATP + gamma-L-Glutamyl-L-cysteine + Glycine <=> ADP + Orthophosphate + Glutathione (R00497, EC 6.3.2.3). Catalysed by glutathione synthase: gshB (ACBO_29860).

## Reaction sequence 11 (genes listed for only part of it)
1) GTP => 2,5-Diamino-6-(5-phospho-D-ribosylamino)pyrimidin-4(3H)-one. GTP + 4 H2O <=> Formate + 2,5-Diamino-6-(5-phospho-D-ribosylamino)pyrimidin-4(3H)-one + 2 Orthophosphate (R00425, EC 3.5.4.25). Catalysed by GTP cyclohydrolase II: ribA (ACBO_03610); 3,4-dihydroxy 2-butanone 4-phosphate synthase / GTP cyclohydrolase II: ribB_1 (ACBO_00920).
2) 2,5-Diamino-6-(5-phospho-D-ribosylamino)pyrimidin-4(3H)-one => 5-Amino-6-(5'-phosphoribosylamino)uracil. 2,5-Diamino-6-(5-phospho-D-ribosylamino)pyrimidin-4(3H)-one + H2O <=> 5-Amino-6-(5'-phosphoribosylamino)uracil + Ammonia (R03459, EC 3.5.4.26). Catalysed by diaminohydroxyphosphoribosylaminopyrimidine deaminase / 5-amino-6-(5-phosphoribosylamino)uracil reductase: ribD (ACBO_02000).
3) 5-Amino-6-(5'-phosphoribosylamino)uracil => 5-Amino-6-(5'-phospho-D-ribitylamino)uracil. 5-Amino-6-(5'-phospho-D-ribitylamino)uracil + NADP+ <=> 5-Amino-6-(5'-phosphoribosylamino)uracil + NADPH + H+ (R03458, EC 1.1.1.193). Catalysed by diaminohydroxyphosphoribosylaminopyrimidine deaminase / 5-amino-6-(5-phosphoribosylamino)uracil reductase: ribD.
4) 5-Amino-6-(5'-phospho-D-ribitylamino)uracil => 5-Amino-6-(1-D-ribitylamino)uracil. Reaction R07280. No gene is listed for this step.
5) New starting compound: D-Ribulose 5-phosphate => L-3,4-Dihydroxybutan-2-one 4-phosphate. D-Ribulose 5-phosphate <=> L-3,4-Dihydroxybutan-2-one 4-phosphate + Formate (R07281, EC 4.1.99.12). Catalysed by 3,4-dihydroxy 2-butanone 4-phosphate synthase: ribB_2 (ACBO_08690); 3,4-dihydroxy 2-butanone 4-phosphate synthase / GTP cyclohydrolase II: ribB_1.
6) 5-Amino-6-(1-D-ribitylamino)uracil + L-3,4-Dihydroxybutan-2-one 4-phosphate => 6,7-Dimethyl-8-(D-ribityl)lumazine. 5-Amino-6-(1-D-ribitylamino)uracil + L-3,4-Dihydroxybutan-2-one 4-phosphate <=> 6,7-Dimethyl-8-(D-ribityl)lumazine + 2 H2O + Orthophosphate (R04457, EC 2.5.1.78). Catalysed by 6,7-dimethyl-8-ribityllumazine synthase: ribH (ACBO_00910).
7) 6,7-Dimethyl-8-(D-ribityl)lumazine => Riboflavin. 2 6,7-Dimethyl-8-(D-ribityl)lumazine <=> Riboflavin + 5-Amino-6-(1-D-ribitylamino)uracil (R00066, EC 2.5.1.9). Catalysed by riboflavin synthase: ribC (ACBO_02020), ACBO_29540.
8) Riboflavin => FMN. ATP + Riboflavin <=> ADP + FMN (R00549, EC 2.7.1.26). Catalysed by riboflavin kinase / FMN adenylyltransferase: ribF (ACBO_30670).
9) FMN => FAD. ATP + FMN <=> Diphosphate + FAD (R00161, EC 2.7.7.2). Catalysed by riboflavin kinase / FMN adenylyltransferase: ribF.

## Reaction sequence 12 (genes listed for only part of it)
1) Chorismate <=> 4-Hydroxybenzoate. 4-Hydroxybenzoate + Pyruvate <=> Chorismate (R01302, EC 4.1.3.40). Catalysed by chorismate lyase: ubiC (ACBO_09420).
2) 4-Hydroxybenzoate + all-trans-Polyprenyl diphosphate => 4-Hydroxy-3-polyprenylbenzoate. all-trans-Polyprenyl diphosphate + 4-Hydroxybenzoate <=> 4-Hydroxy-3-polyprenylbenzoate + Diphosphate (R05000, EC 2.5.1.39). Catalysed by 4-hydroxybenzoate polyprenyltransferase: ubiA (ACBO_09430).
3) 4-Hydroxy-3-polyprenylbenzoate => 2-Polyprenylphenol. Reaction R04985. No gene is listed for this step.
4) 2-Polyprenylphenol => 2-Polyprenyl-6-hydroxyphenol. 2-Polyprenylphenol + NADPH + H+ + Oxygen <=> 2-Polyprenyl-6-hydroxyphenol + NADP+ + H2O (R08768, EC 1.14.13.240). Catalysed by 2-polyprenylphenol 6-hydroxylase: ubiF (ACBO_22310).
5) 2-Polyprenyl-6-hydroxyphenol => 2-Polyprenyl-6-methoxyphenol. 2-Polyprenyl-6-hydroxyphenol + S-Adenosyl-L-methionine <=> 2-Polyprenyl-6-methoxyphenol + S-Adenosyl-L-homocysteine (R08769, EC 2.1.1.222). Catalysed by 2-polyprenyl-6-hydroxyphenyl methylase / 3-demethylubiquinone-9 3-methyltransferase: ubiG (ACBO_30510).
6) 2-Polyprenyl-6-methoxyphenol => 2-Methoxy-6-all-trans-polyprenyl-1,4-benzoquinol. 2-Polyprenyl-6-methoxyphenol + Oxygen <=> 2-Methoxy-6-all-trans-polyprenyl-1,4-benzoquinol + H2O (R12658, EC 1.14.13.-). Catalysed by 2-octaprenyl-6-methoxyphenol hydroxylase: ubiH (ACBO_22320).

The pathway described above: Biosynthesis of cofactors - Acinetobacter bouvetii
KEGG pathway abou01240
Class: Pathway map
